bin5.mdl (vicru93/Community-scale-metabolic-modelling-in-AD): Pantothenate and CoA biosynthesis
Organism: an organism or community that the file does not name
7 reactions and 6 genes.
The model file names no subsystems; reactions are grouped by the subsystem or pathway that their identifiers have in BiGG, VMH, KEGG or MetaCyc, so a group may be only a fragment of its pathway.

1. CoA:apo-[acyl-carrier-protein] pantetheinephosphotransferase, EC 2.7.8.-, 2.7.8.7
   CoA + apo-ACP <-> Adenosine 3-5-bisphosphate + ACP  (cytosol)
   Genes: bin5.fa_assembly.RAST.CDS.842_mRNA and bin5.fa_assembly.RAST.CDS.842

2. ATP:pantothenate 4'-phosphotransferase, EC 2.7.1.33
   ATP + PAN -> ADP + H+ + 4-phosphopantothenate  (cytosol)
   Genes: bin5.fa_assembly.RAST.CDS.1005 and bin5.fa_assembly.RAST.CDS.1005_mRNA

3. ATP:pantothenate 4'-phosphotransferase, EC 2.7.1.33
   ATP + N-Pantothenoylcysteine -> ADP + H+ + (R)-4'-Phosphopantothenoyl-L-cysteine  (cytosol)
   Genes: bin5.fa_assembly.RAST.CDS.1005 and bin5.fa_assembly.RAST.CDS.1005_mRNA

4. ATP:pantothenate 4'-phosphotransferase, EC 2.7.1.34, 2.7.1.33
   ATP + Pantetheine -> ADP + H+ + Phosphopantetheine  (cytosol)
   Genes: bin5.fa_assembly.RAST.CDS.1005 and bin5.fa_assembly.RAST.CDS.1005_mRNA

5. ATP:pantetheine-4'-phosphate adenylyltransferase, EC 2.7.7.3
   ATP + Phosphopantetheine -> PPi + Dephospho-CoA  (cytosol)
   Genes: bin5.fa_assembly.RAST.CDS.1214 and bin5.fa_assembly.RAST.CDS.1214_mRNA

6. 2,3-Dihydroxy-3-methylbutanoate:NADP+ oxidoreductase (isomerizing), EC 1.1.1.86
   NADPH + H+ + ALCTT -> NADP + 2,3-Dihydroxy-isovalerate  (cytosol)

7. 2,3-Dihydroxy-3-methylbutanoate hydro-lyase, EC 4.2.1.9
   2,3-Dihydroxy-isovalerate -> H2O + 3-Methyl-2-oxobutanoate  (cytosol)

Genes: bin5.fa_assembly.RAST.CDS.1214, bin5.fa_assembly.RAST.CDS.1214_mRNA, bin5.fa_assembly.RAST.CDS.842_mRNA, bin5.fa_assembly.RAST.CDS.842, bin5.fa_assembly.RAST.CDS.1005, bin5.fa_assembly.RAST.CDS.1005_mRNA